Histidine metabolism - Sphingomonas sp. MM-1
KEGG pathway sphm00340
Organism: Sphingomonas sp. MM-1 (Prokaryotes > Bacteria > Alphaproteobacteria > Sphingomonas)
Genes are placed on KEGG's reference pathway by orthology. The organism may not use every step.
Class: Metabolism > Amino acid metabolism

Histidine biosynthesis, PRPP => histidine (module M00026, complete in this genome)
1) 5-Phospho-alpha-D-ribose 1-diphosphate <=> 1-(5-Phospho-D-ribosyl)-ATP. 1-(5-Phospho-D-ribosyl)-ATP + Diphosphate <=> ATP + 5-Phospho-alpha-D-ribose 1-diphosphate (R01071, EC 2.4.2.17). Catalysed by ATP phosphoribosyltransferase: hisG (G432_05715); ATP phosphoribosyltransferase regulatory subunit: G432_17670.
2) 1-(5-Phospho-D-ribosyl)-ATP => Phosphoribosyl-AMP. 1-(5-Phospho-D-ribosyl)-ATP + H2O <=> Phosphoribosyl-AMP + Diphosphate (R04035, EC 3.6.1.31). Catalysed by phosphoribosyl-ATP pyrophosphohydrolase: hisE (G432_10440).
3) Phosphoribosyl-AMP => 5-(5-Phospho-D-ribosylaminoformimino)-1-(5-phosphoribosyl)-imidazole-4-carboxamide. Phosphoribosyl-AMP + H2O <=> 5-(5-Phospho-D-ribosylaminoformimino)-1-(5-phosphoribosyl)-imidazole-4-carboxamide (R04037, EC 3.5.4.19). Catalysed by phosphoribosyl-AMP cyclohydrolase: G432_17365.
4) 5-(5-Phospho-D-ribosylaminoformimino)-1-(5-phosphoribosyl)-imidazole-4-carboxamide <=> N-(5'-Phospho-D-1'-ribulosylformimino)-5-amino-1-(5''-phospho-D-ribosyl)-4-imidazolecarboxamide (R04640, EC 5.3.1.16). Catalysed by phosphoribosylformimino-5-aminoimidazole carboxamide ribotide isomerase: G432_10430.
5) N-(5'-Phospho-D-1'-ribulosylformimino)-5-amino-1-(5''-phospho-D-ribosyl)-4-imidazolecarboxamide => D-erythro-1-(Imidazol-4-yl)glycerol 3-phosphate. N-(5'-Phospho-D-1'-ribulosylformimino)-5-amino-1-(5''-phospho-D-ribosyl)-4-imidazolecarboxamide + L-Glutamine <=> D-erythro-1-(Imidazol-4-yl)glycerol 3-phosphate + 1-(5'-Phosphoribosyl)-5-amino-4-imidazolecarboxamide + L-Glutamate (R04558, EC 4.3.2.10). Catalysed by imidazole glycerol-phosphate synthase subunit HisF: G432_10435; imidazole glycerol-phosphate synthase subunit HisH: hisH (G432_10425).
6) D-erythro-1-(Imidazol-4-yl)glycerol 3-phosphate => 3-(Imidazol-4-yl)-2-oxopropyl phosphate. D-erythro-1-(Imidazol-4-yl)glycerol 3-phosphate <=> 3-(Imidazol-4-yl)-2-oxopropyl phosphate + H2O (R03457, EC 4.2.1.19). Catalysed by imidazoleglycerol-phosphate dehydratase: hisB (G432_10420).
7) 3-(Imidazol-4-yl)-2-oxopropyl phosphate <=> L-Histidinol phosphate. L-Histidinol phosphate + 2-Oxoglutarate <=> 3-(Imidazol-4-yl)-2-oxopropyl phosphate + L-Glutamate (R03243, EC 2.6.1.9). Catalysed by histidinol-phosphate aminotransferase: G432_10460, G432_15015.
8) L-Histidinol phosphate => L-Histidinol. L-Histidinol phosphate + H2O <=> L-Histidinol + Orthophosphate (R03013, EC 3.1.3.15). Catalysed by histidinol-phosphatase: G432_10615.
9) L-Histidinol => L-Histidinal. L-Histidinol + NAD+ <=> L-Histidinal + NADH + H+ (R03012, EC 1.1.1.23). Catalysed by histidinol dehydrogenase: hisD (G432_05720).
10) L-Histidinal => L-Histidine. L-Histidinal + H2O + NAD+ <=> L-Histidine + NADH + H+ (R01163, EC 1.1.1.23). Catalysed by histidinol dehydrogenase: hisD.

Histidine degradation, histidine => N-formiminoglutamate => glutamate (module M00045, complete in this genome)
1) L-Histidine => Urocanate. L-Histidine <=> Urocanate + Ammonia (R01168, EC 4.3.1.3). Catalysed by histidine ammonia-lyase: G432_01675.
2) Urocanate => 4-Imidazolone-5-propanoate. 4-Imidazolone-5-propanoate <=> Urocanate + H2O (R02914, EC 4.2.1.49). Catalysed by urocanate hydratase: G432_01685.
3) 4-Imidazolone-5-propanoate => N-Formimino-L-glutamate. 4-Imidazolone-5-propanoate + H2O <=> N-Formimino-L-glutamate (R02288, EC 3.5.2.7). Catalysed by imidazolonepropionase: G432_01670.
4) N-Formimino-L-glutamate => N-Formyl-L-glutamate. N-Formimino-L-glutamate + H2O <=> N-Formyl-L-glutamate + Ammonia (R02286, EC 3.5.3.13). Catalysed by formimidoylglutamate deiminase: G432_01665.
5) N-Formyl-L-glutamate => L-Glutamate. N-Formyl-L-glutamate + H2O <=> Formate + L-Glutamate (R00525, EC 3.5.1.68). Catalysed by N-formylglutamate deformylase: G432_01680.

Further reactions
- L-Histidine => Hercynine. L-Histidine + 3 S-Adenosyl-L-methionine + H+ <=> Hercynine + 3 S-Adenosyl-L-homocysteine (R01169, EC 2.1.1.44). Catalysed by L-histidine Nalpha-methyltransferase: G432_08895.
- Imidazole-4-acetaldehyde => Imidazole-4-acetate. Imidazole-4-acetaldehyde + NAD+ + H2O <=> Imidazole-4-acetate + NADH + H+ (R04065, EC 1.2.1.3). Catalysed by aldehyde dehydrogenase (NAD+): G432_12725, G432_16955, G432_16280.

Modules complete in this genome
- Histidine biosynthesis, PRPP => histidine (M00026)
- Histidine degradation, histidine => N-formiminoglutamate => glutamate (M00045)
